Aromatic Compounds Degradation, B Ketoadipate pathway in Alcaligenes faecalis ZD02
Subsystem of EMBL GEMs Alcaligenes faecalis ZD02, a genome-scale metabolic model of Alcaligenes faecalis ZD02. It holds 7 reactions and 10 genes.
The model file names no subsystems; reactions are grouped by the subsystem or pathway that their identifiers have in BiGG, VMH, KEGG or MetaCyc, so a group may be only a fragment of its pathway.

reaction | equation | compartment | EC | gene rule | PMID
BZ12DOX: Benzoate 1,2-dioxygenase | H+ + NADH + O2 + Benzoate => NAD+ + Cis-1,2-Dihydroxycyclohexa-3,5-diene-1-carboxylate | cytosol | 1.14.12.10 | (benC and benB) or (benC and benB and UZ73_RS17870) | -
BZDIOLDH: 1,2-dihydrodihydroxybenzoate dehydrogenase | NAD+ + Cis-1,2-Dihydroxycyclohexa-3,5-diene-1-carboxylate => CO2 + NADH + Catechol | cytosol | 1.3.1.25 | UZ73_RS17885 | -
CATDOX: Catechol 1,2-dioxygenase; | O2 + Catechol => 2 H+ + Cis,cis-Muconate | cytosol | 1.13.11.1 | catA | -
MUCCYCI: Muconate cycloisomerase | H+ + Cis,cis-Muconate <=> Mucolactone | cytosol | 5.5.1.1 | WP_045931486.1 | -
MUCLI: Mucolactone isomerase | Mucolactone <=> 5-Oxo-4,5-dihydrofuran-2-acetate | cytosol | 5.3.3.4 | catC | -
OXOAEL: 3-oxoadipate enol-lactone hydrolase | H2O + 5-Oxo-4,5-dihydrofuran-2-acetate => H+ + 3-Oxoadipate | cytosol | 3.1.1.24 | pcaD | -
3OADPCOAT: 3-oxoadipate CoA-transferase | Succinyl-CoA + 3-Oxoadipate => 3-Oxoadipyl-CoA + Succinate | cytosol | 2.8.3.6 | WP_009454563.1 and UZ73_RS17545 | -

Genes: WP_009454563.1, UZ73_RS17545, benC, benB, UZ73_RS17870, UZ73_RS17885, catA, WP_045931486.1, catC, pcaD